One subsystem of Path2Models BMID000000142241, a genome-scale metabolic model of Leptospirillum ferriphilum (strain ML-04): 6 reactions and 6 genes.
The model assigns no subsystems; reactions are grouped by the KEGG pathway of their KEGG reaction, so a group may be only a fragment of its pathway. Arrows are two-way because the pipeline did not curate directions.

- H(+) + ADP + phosphate + UDP-N-acetylmuramoyl-L-alanyl-D-glutamate(4-) <-> UDP-N-acetylmuramoyl-L-alaninate(3-) + ATP + D-glutamate in the intracellular. UDP-N-acetylmuramoyl-L-alanine:D-glutamate ligase(ADP-forming) (EC 6.3.2.9), encoded by LFML04_0838.
- L-glutamate <-> D-glutamate in the intracellular. glutamate racemase (EC 5.1.1.3), encoded by LFML04_2206.
- H(+) + UDP-N-acetylmuramoyl-L-alaninate(3-) + ADP + phosphate <-> ATP + L-alanine zwitterion + UDP-N-acetyl-alpha-D-muramate in the intracellular. UDP-N-acetylmuramate:L-alanine ligase (ADP-forming) (EC 6.3.2.8), encoded by LFML04_0841.
- H2O + L-glutamine zwitterion <-> NH4(+) + L-glutamate in the intracellular. L-Glutamine amidohydrolase (EC 1.4.1.13, 1.4.7.1, 3.5.1.2, 3.5.1.38, 4.3.3.6, 6.3.5.4, 6.3.5.5), encoded by LFML04_1897.
- H2O + NAD(+) + L-glutamate <-> H(+) + NADH(2-) + NH4(+) + 2-oxoglutarate in the intracellular. L-glutamate:NAD+ oxidoreductase (deaminating) (EC 1.4.1.2, 1.4.1.3, 1.4.1.4), encoded by LFML04_1268 or LFML04_1478.
- H2O + NADP(+) + L-glutamate <-> H(+) + NH4(+) + 2-oxoglutarate + NADPH in the intracellular. L-Glutamate:NADP+ oxidoreductase (deaminating) (EC 1.4.1.13, 1.4.1.2, 1.4.1.3, 1.4.1.4), encoded by LFML04_1268 or LFML04_1478.

Genes: LFML04_0841, LFML04_0838, LFML04_2206, LFML04_1897, LFML04_1268, LFML04_1478

Subsystem: D-Glutamine and D-glutamate metabolism